A KEGG organism pathway
Organism: Actinoplanes sichuanensis (Prokaryotes > Bacteria > Actinomycetota > Actinoplanes) (part 1 of 3)
Projected from a reference pathway through KEGG orthologs, so not all of it need apply to this organism.

Reaction sequence 1
1. beta-D-Glucose 6-phosphate <=> D-Glucono-1,5-lactone 6-phosphate. beta-D-Glucose 6-phosphate + NADP+ <=> D-Glucono-1,5-lactone 6-phosphate + NADPH + H+ (R02736, EC 1.1.1.363, 1.1.1.49). Catalysed by glucose-6-phosphate 1-dehydrogenase: zwf_1 (Q0Z83_007210), zwf_2 (Q0Z83_064790), zwf_3 (Q0Z83_070850). Alternatively: beta-D-Glucose 6-phosphate + NAD+ <=> D-Glucono-1,5-lactone 6-phosphate + NADH + H+ (R10907, EC 1.1.1.363). Catalysed by glucose-6-phosphate 1-dehydrogenase: zwf_1, zwf_2, zwf_3.
2. D-Glucono-1,5-lactone 6-phosphate <=> 6-Phospho-D-gluconate. D-Glucono-1,5-lactone 6-phosphate + H2O <=> 6-Phospho-D-gluconate (R02035, EC 3.1.1.31). Catalysed by 6-phosphogluconolactonase: pgl (Q0Z83_070870); 6-phosphogluconolactonase: Q0Z83_077590.
3. 6-Phospho-D-gluconate <=> D-Ribulose 5-phosphate. 6-Phospho-D-gluconate + NADP+ <=> D-Ribulose 5-phosphate + CO2 + NADPH + H+ (R01528, EC 1.1.1.44). Catalysed by 6-phosphogluconate dehydrogenase: gndA (Q0Z83_009570), gnd (Q0Z83_088150). Alternatively: 6-Phospho-D-gluconate + NAD+ <=> D-Ribulose 5-phosphate + CO2 + NADH + H+ (R10221, EC 1.1.1.343). Catalysed by 6-phosphogluconate dehydrogenase: gndA, gnd.
4. D-Ribulose 5-phosphate <=> D-Xylulose 5-phosphate (R01529, EC 5.1.3.1). Catalysed by ribulose-phosphate 3-epimerase: rpe (Q0Z83_107950).
5. From the product of step 3: D-Ribulose 5-phosphate <=> D-Ribose 5-phosphate. D-Ribose 5-phosphate <=> D-Ribulose 5-phosphate (R01056, EC 5.3.1.6). Catalysed by ribose 5-phosphate isomerase B: Q0Z83_034240, Q0Z83_076810.
6. D-Ribose 5-phosphate + D-Xylulose 5-phosphate <=> Sedoheptulose 7-phosphate + D-Glyceraldehyde 3-phosphate. Sedoheptulose 7-phosphate + D-Glyceraldehyde 3-phosphate <=> D-Ribose 5-phosphate + D-Xylulose 5-phosphate (R01641, EC 2.2.1.1). Catalysed by transketolase: tkt (Q0Z83_070830), Q0Z83_089370, Q0Z83_089380.
7. Sedoheptulose 7-phosphate + D-Glyceraldehyde 3-phosphate <=> D-Erythrose 4-phosphate + D-Fructose 6-phosphate (R08575, EC 2.2.1.2). Catalysed by transaldolase: tal (Q0Z83_070840).
8. D-Erythrose 4-phosphate + D-Xylulose 5-phosphate <=> D-Fructose 6-phosphate + D-Glyceraldehyde 3-phosphate. D-Fructose 6-phosphate + D-Glyceraldehyde 3-phosphate <=> D-Erythrose 4-phosphate + D-Xylulose 5-phosphate (R01067, EC 2.2.1.1). Catalysed by transketolase: tkt, Q0Z83_089370, Q0Z83_089380.
9. D-Fructose 6-phosphate <=> alpha-D-Glucose 6-phosphate. alpha-D-Glucose 6-phosphate <=> D-Fructose 6-phosphate (R13199, EC 5.3.1.9). Catalysed by glucose-6-phosphate isomerase: pgi (Q0Z83_008980); glucose/mannose-6-phosphate isomerase: Q0Z83_079440.
10. alpha-D-Glucose 6-phosphate <=> beta-D-Glucose 6-phosphate (R02739, EC 5.3.1.9). Catalysed by glucose-6-phosphate isomerase: pgi; glucose/mannose-6-phosphate isomerase: Q0Z83_079440.

Reaction sequence 2
1. Nitrate <=> Nitrite. Nitrite + H2O + 2 Oxidized ferredoxin <=> Nitrate + 2 Reduced ferredoxin (R00791, EC 1.7.7.2). Catalysed by ferredoxin-nitrate reductase: Q0Z83_030220. Alternatively: Nitrite + Acceptor + H2O <=> Nitrate + Reduced acceptor (R00798, EC 1.7.99.-). Catalysed by nitrate reductase / nitrite oxidoreductase, alpha subunit: Q0Z83_012960, Q0Z83_050160; nitrate reductase / nitrite oxidoreductase, beta subunit: narH_1 (Q0Z83_012970), narH_2 (Q0Z83_050150); assimilatory nitrate reductase catalytic subunit: Q0Z83_057520; nitrate reductase gamma subunit: narI (Q0Z83_012990), Q0Z83_050130.
2. Nitrite <=> Ammonia. Ammonia + 3 NAD+ + 2 H2O <=> Nitrite + 3 NADH + 3 H+ (R00787, EC 1.7.1.4). Catalysed by nitrite reductase [NAD(P)H] small subunit: Q0Z83_057490; nitrite reductase [NAD(P)H] large subunit: nasD (Q0Z83_057500). Alternatively: Ammonia + 3 NADP+ + 2 H2O <=> Nitrite + 3 NADPH + 3 H+ (R00789, EC 1.7.1.4). Catalysed by nitrite reductase [NAD(P)H] small subunit: Q0Z83_057490; nitrite reductase [NAD(P)H] large subunit: nasD.

Reaction sequence 3
1. Acetyl-CoA <=> Acetyl phosphate. Acetyl-CoA + Orthophosphate <=> CoA + Acetyl phosphate (R00230, EC 2.3.1.8). Catalysed by phosphate acetyltransferase: pta (Q0Z83_097180).
2. Acetyl phosphate <=> Acetate. ATP + Acetate <=> ADP + Acetyl phosphate (R00315, EC 2.7.2.1). Catalysed by acetate kinase: Q0Z83_097170.

Reaction sequence 4
1. Phosphoenolpyruvate + CO2 <=> Oxaloacetate. Orthophosphate + Oxaloacetate <=> H2O + Phosphoenolpyruvate + CO2 (R00345, EC 4.1.1.31). Catalysed by phosphoenolpyruvate carboxylase: ppc (Q0Z83_080460).
2. Oxaloacetate <=> (S)-Malate. (S)-Malate + NAD+ <=> Oxaloacetate + NADH + H+ (R00342, EC 1.1.1.37). Catalysed by malate dehydrogenase: mdh (Q0Z83_080770).

Reaction sequence 5 (genes listed for only part of it)
1. Acetyl-CoA <=> Pyruvate. 2 Reduced ferredoxin + Acetyl-CoA + CO2 + 2 H+ <=> 2 Oxidized ferredoxin + Pyruvate + CoA (R01196, EC 1.2.7.11). Catalysed by 2-oxoglutarate/2-oxoacid ferredoxin oxidoreductase subunit alpha: Q0Z83_094150; 2-oxoglutarate/2-oxoacid ferredoxin oxidoreductase subunit beta: Q0Z83_094140.
2. Pyruvate <=> Phosphoenolpyruvate. ATP + Pyruvate + Orthophosphate <=> AMP + Phosphoenolpyruvate + Diphosphate (R00206, EC 2.7.9.1). Catalysed by pyruvate, orthophosphate dikinase: ppdK_1 (Q0Z83_021700), ppdK_2 (Q0Z83_042060), Q0Z83_052810, ppdK_3 (Q0Z83_057090).
3. Phosphoenolpyruvate <=> Oxaloacetate. Reaction R00345 (ppc), as in step 1 of reaction sequence 4.
4. Oxaloacetate <=> (S)-Malate. Reaction R00342 (mdh), as in step 2 of reaction sequence 4.
5. (S)-Malate <=> Fumarate. (S)-Malate <=> Fumarate + H2O (R01082, EC 4.2.1.2). Catalysed by fumarate hydratase, class I: Q0Z83_092250; fumarate hydratase, class II: Q0Z83_092280.
6. Fumarate <=> Succinate. Quinone + Succinate <=> Hydroquinone + Fumarate (R02164, EC 1.3.5.1). Catalysed by succinate dehydrogenase flavoprotein subunit: Q0Z83_072480, Q0Z83_096110; succinate dehydrogenase iron-sulfur subunit: Q0Z83_072490, Q0Z83_096100; succinate dehydrogenase cytochrome b subunit: Q0Z83_072470.
7. Succinate <=> Succinyl-CoA. ATP + Succinate + CoA <=> ADP + Orthophosphate + Succinyl-CoA (R00405, EC 6.2.1.5). Catalysed by succinyl-CoA synthetase alpha subunit: sucD_1 (Q0Z83_017720), sucD_2 (Q0Z83_080820); succinyl-CoA synthetase beta subunit: sucC_1 (Q0Z83_017730), sucC_2 (Q0Z83_080830).
8. Succinyl-CoA <=> 2-Oxoglutarate. 2 Reduced ferredoxin + Succinyl-CoA + CO2 + 2 H+ <=> 2 Oxidized ferredoxin + 2-Oxoglutarate + CoA (R01197, EC 1.2.7.11, 1.2.7.3). Catalysed by 2-oxoglutarate/2-oxoacid ferredoxin oxidoreductase subunit alpha: Q0Z83_094150; 2-oxoglutarate/2-oxoacid ferredoxin oxidoreductase subunit beta: Q0Z83_094140.
9. 2-Oxoglutarate <=> Isocitrate. Isocitrate + NADP+ <=> 2-Oxoglutarate + CO2 + NADPH + H+ (R00267, EC 1.1.1.42). Catalysed by isocitrate dehydrogenase: Q0Z83_080740.
10. Isocitrate <=> cis-Aconitate. Isocitrate <=> cis-Aconitate + H2O (R01900, EC 4.2.1.3). Catalysed by aconitate hydratase: acnA (Q0Z83_070470).
11. cis-Aconitate <=> Citrate. Citrate <=> cis-Aconitate + H2O (R01325, EC 4.2.1.3). Catalysed by aconitate hydratase: acnA.
12. Citrate <=> (3S)-Citryl-CoA. Reaction R01322. No gene is listed for this step.
13. (3S)-Citryl-CoA <=> Oxaloacetate + Acetyl-CoA. Reaction R00354. No gene is listed for this step.

Reaction sequence 6 (genes listed for only part of it)
1. CO2 + D-Ribulose 1,5-bisphosphate <=> 3-Phospho-D-glycerate. Reaction R00024. No gene is listed for this step.
2. 3-Phospho-D-glycerate <=> 3-Phospho-D-glyceroyl phosphate. ATP + 3-Phospho-D-glycerate <=> ADP + 3-Phospho-D-glyceroyl phosphate (R01512, EC 2.7.2.3). Catalysed by phosphoglycerate kinase: Q0Z83_070950.
3. 3-Phospho-D-glyceroyl phosphate <=> D-Glyceraldehyde 3-phosphate. D-Glyceraldehyde 3-phosphate + Orthophosphate + NAD+ <=> 3-Phospho-D-glyceroyl phosphate + NADH + H+ (R01061, EC 1.2.1.12). Catalysed by glyceraldehyde 3-phosphate dehydrogenase (phosphorylating): gap_1 (Q0Z83_004230), gap_2 (Q0Z83_041940), gap_3 (Q0Z83_042090), gap_4 (Q0Z83_070960), gap_5 (Q0Z83_074300).
4. D-Glyceraldehyde 3-phosphate <=> Glycerone phosphate (R01015, EC 5.3.1.1). Catalysed by triosephosphate isomerase (TIM): tpiA (Q0Z83_070940).
5. D-Glyceraldehyde 3-phosphate + Glycerone phosphate <=> D-Fructose 1,6-bisphosphate. D-Fructose 1,6-bisphosphate <=> Glycerone phosphate + D-Glyceraldehyde 3-phosphate (R01068, EC 4.1.2.13). Catalysed by fructose-bisphosphate aldolase, class II: fbaA (Q0Z83_087040).
6. D-Fructose 1,6-bisphosphate <=> D-Fructose 6-phosphate. D-Fructose 1,6-bisphosphate + H2O <=> D-Fructose 6-phosphate + Orthophosphate (R00762, EC 3.1.3.11). Catalysed by fructose-1,6-bisphosphatase II: glpX (Q0Z83_095620).
7. D-Fructose 6-phosphate + D-Glyceraldehyde 3-phosphate <=> D-Erythrose 4-phosphate + D-Xylulose 5-phosphate. Reaction R01067 (tkt, Q0Z83_089370, Q0Z83_089380), as in step 8 of reaction sequence 1.
8. D-Erythrose 4-phosphate + Glycerone phosphate <=> Sedoheptulose 1,7-bisphosphate. Sedoheptulose 1,7-bisphosphate <=> Glycerone phosphate + D-Erythrose 4-phosphate (R01829, EC 4.1.2.13). Catalysed by fructose-bisphosphate aldolase, class II: fbaA.
9. From the product of step 7: D-Erythrose 4-phosphate + D-Fructose 6-phosphate <=> Sedoheptulose 7-phosphate + D-Glyceraldehyde 3-phosphate. Reaction R08575 (tal), as in step 7 of reaction sequence 1.
10. From the product of step 8: Sedoheptulose 1,7-bisphosphate <=> Sedoheptulose 7-phosphate. Reaction R01845. No gene is listed for this step.
11. Sedoheptulose 7-phosphate + D-Glyceraldehyde 3-phosphate <=> D-Ribose 5-phosphate + D-Xylulose 5-phosphate. Reaction R01641 (tkt, Q0Z83_089370, Q0Z83_089380), as in step 6 of reaction sequence 1.
12. D-Ribose 5-phosphate <=> D-Ribulose 5-phosphate. Reaction R01056 (Q0Z83_034240, Q0Z83_076810), as in step 5 of reaction sequence 1.
13. From the product of step 11: D-Xylulose 5-phosphate <=> D-Ribulose 5-phosphate. Reaction R01529 (rpe), as in step 4 of reaction sequence 1.
14. D-Ribulose 5-phosphate <=> D-Ribulose 1,5-bisphosphate. Reaction R01523. No gene is listed for this step.

Reaction sequence 7
1. 5-Amino-6-(1-D-ribitylamino)uracil <=> 5-Amino-5-(4-hydroxybenzyl)-6-(D-ribitylimino)-5,6-dihydrouracil. 5-Amino-6-(1-D-ribitylamino)uracil + L-Tyrosine + S-Adenosyl-L-methionine <=> 5-Amino-5-(4-hydroxybenzyl)-6-(D-ribitylimino)-5,6-dihydrouracil + Iminoglycine + L-Methionine + 5'-Deoxyadenosine (R12161, EC 2.5.1.147). Catalysed by FO synthase: Q0Z83_079550.
2. 5-Amino-5-(4-hydroxybenzyl)-6-(D-ribitylimino)-5,6-dihydrouracil <=> 7,8-Didemethyl-8-hydroxy-5-deazariboflavin. 5-Amino-5-(4-hydroxybenzyl)-6-(D-ribitylimino)-5,6-dihydrouracil + S-Adenosyl-L-methionine <=> 7,8-Didemethyl-8-hydroxy-5-deazariboflavin + Ammonia + L-Methionine + 5'-Deoxyadenosine (R12162, EC 4.3.1.32). Catalysed by FO synthase: Q0Z83_079550.
3. New starting compound: (2S)-2-Phospholactate <=> (2S)-Lactyl-2-diphospho-5'-guanosine. (2S)-2-Phospholactate + GTP <=> (2S)-Lactyl-2-diphospho-5'-guanosine + Diphosphate (R09397, EC 2.7.7.68). Catalysed by 2-phospho-L-lactate/phosphoenolpyruvate guanylyltransferase: cofC (Q0Z83_099230).
4. (2S)-Lactyl-2-diphospho-5'-guanosine + 7,8-Didemethyl-8-hydroxy-5-deazariboflavin <=> Coenzyme F420-0. 7,8-Didemethyl-8-hydroxy-5-deazariboflavin + (2S)-Lactyl-2-diphospho-5'-guanosine <=> Coenzyme F420-0 + GMP (R09398, EC 2.7.8.28). Catalysed by LPPG:FO 2-phospho-L-lactate transferase: cofD (Q0Z83_079580).
5. Coenzyme F420-0 <=> Coenzyme F420-1. Coenzyme F420-0 + GTP + L-Glutamate <=> Coenzyme F420-1 + GDP + Orthophosphate (R09399, EC 6.3.2.31). Catalysed by dehydro coenzyme F420 reductase / coenzyme F420-0:L-glutamate ligase / coenzyme F420-1:gamma-L-glutamate ligase: Q0Z83_079590.
6. Coenzyme F420-1 <=> Coenzyme F420. Coenzyme F420-1 + GTP + L-Glutamate <=> Coenzyme F420 + GDP + Orthophosphate (R09400, EC 6.3.2.34). Catalysed by dehydro coenzyme F420 reductase / coenzyme F420-0:L-glutamate ligase / coenzyme F420-1:gamma-L-glutamate ligase: Q0Z83_079590.

Reaction sequence 8 (genes listed for only part of it)
1. p-Xylene <=> 4-Methylbenzyl alcohol. Reaction R05288. No gene is listed for this step.
2. 4-Methylbenzyl alcohol <=> p-Tolualdehyde. 4-Methylbenzyl alcohol + NAD+ <=> p-Tolualdehyde + NADH + H+ (R05282, EC 1.1.1.90). Catalysed by aryl-alcohol dehydrogenase: Q0Z83_024230, Q0Z83_035590, Q0Z83_053210.
3. p-Tolualdehyde <=> Toluate. p-Tolualdehyde + NADP+ + H2O <=> Toluate + NADPH + H+ (R05289, EC 1.2.1.28). Catalysed by benzaldehyde dehydrogenase (NAD): Q0Z83_035600.
4. New starting compound: o-Xylene <=> 2-Methylbenzyl alcohol. Reaction R05442. No gene is listed for this step.
5. 2-Methylbenzyl alcohol <=> 2-Methylbenzaldehyde. 2-Methylbenzyl alcohol + NAD+ <=> 2-Methylbenzaldehyde + NADH + H+ (R05348, EC 1.1.1.90). Catalysed by aryl-alcohol dehydrogenase: Q0Z83_024230, Q0Z83_035590, Q0Z83_053210.
6. 2-Methylbenzaldehyde <=> o-Toluate. 2-Methylbenzaldehyde + NADP+ + H2O <=> o-Toluate + NADPH + H+ (R05663, EC 1.2.1.28). Catalysed by benzaldehyde dehydrogenase (NAD): Q0Z83_035600.
7. New starting compound: m-Xylene <=> 3-Methylbenzyl alcohol. Reaction R05443. No gene is listed for this step.
8. 3-Methylbenzyl alcohol <=> 3-Methylbenzaldehyde. 3-Methylbenzyl alcohol + NAD+ <=> 3-Methylbenzaldehyde + NADH + H+ (R05347, EC 1.1.1.90). Catalysed by aryl-alcohol dehydrogenase: Q0Z83_024230, Q0Z83_035590, Q0Z83_053210.
9. 3-Methylbenzaldehyde <=> m-Methylbenzoate. 3-Methylbenzaldehyde + NADP+ + H2O <=> m-Methylbenzoate + NADPH + H+ (R05664, EC 1.2.1.28). Catalysed by benzaldehyde dehydrogenase (NAD): Q0Z83_035600.

Reaction sequence 9 (genes listed for only part of it)
1. Phenylacetic acid <=> Phenylacetyl-CoA. Reaction R02539. No gene is listed for this step.
2. Phenylacetyl-CoA <=> 2-(1,2-Epoxy-1,2-dihydrophenyl)acetyl-CoA. Phenylacetyl-CoA + Oxygen + NADPH + H+ <=> 2-(1,2-Epoxy-1,2-dihydrophenyl)acetyl-CoA + H2O + NADP+ (R09838, EC 1.14.13.149). Catalysed by ring-1,2-phenylacetyl-CoA epoxidase subunit PaaA: paaA (Q0Z83_054570); ring-1,2-phenylacetyl-CoA epoxidase subunit PaaB: paaB (Q0Z83_054560); ring-1,2-phenylacetyl-CoA epoxidase subunit PaaC: paaC (Q0Z83_054550); ring-1,2-phenylacetyl-CoA epoxidase subunit PaaD: paaJ (Q0Z83_054540); ring-1,2-phenylacetyl-CoA epoxidase subunit PaaE: paaK (Q0Z83_054530).
3. 2-(1,2-Epoxy-1,2-dihydrophenyl)acetyl-CoA <=> 2-Oxepin-2(3H)-ylideneacetyl-CoA (R09837, EC 5.3.3.18). Catalysed by 2-(1,2-epoxy-1,2-dihydrophenyl)acetyl-CoA isomerase: Q0Z83_052550, Q0Z83_094210.
4. 2-Oxepin-2(3H)-ylideneacetyl-CoA <=> 3-Oxo-5,6-dehydrosuberyl-CoA semialdehyde. Reaction R09836. No gene is listed for this step.
5. 3-Oxo-5,6-dehydrosuberyl-CoA semialdehyde <=> 3-Oxo-5,6-dehydrosuberyl-CoA. Reaction R09820. No gene is listed for this step.
6. 3-Oxo-5,6-dehydrosuberyl-CoA <=> 5-Carboxy-2-pentenoyl-CoA. 3-Oxo-5,6-dehydrosuberyl-CoA + CoA <=> 5-Carboxy-2-pentenoyl-CoA + Acetyl-CoA (R09839, EC 2.3.1.223). Catalysed by 2-(1,2-epoxy-1,2-dihydrophenyl)acetyl-CoA isomerase: Q0Z83_052550, Q0Z83_094210.
7. 5-Carboxy-2-pentenoyl-CoA <=> (3S)-3-Hydroxyadipyl-CoA. 5-Carboxy-2-pentenoyl-CoA + H2O <=> (3S)-3-Hydroxyadipyl-CoA (R06942, EC 4.2.1.17). Catalysed by enoyl-CoA hydratase: Q0Z83_098420; 3-hydroxyacyl-CoA dehydrogenase / enoyl-CoA hydratase / 3-hydroxybutyryl-CoA epimerase: Q0Z83_109460.
8. (3S)-3-Hydroxyadipyl-CoA <=> 3-Oxoadipyl-CoA. (3S)-3-Hydroxyadipyl-CoA + NAD+ <=> 3-Oxoadipyl-CoA + NADH + H+ (R06941, EC 1.1.1.157, 1.1.1.35). Catalysed by 3-hydroxybutyryl-CoA dehydrogenase: Q0Z83_098080; 3-hydroxyacyl-CoA dehydrogenase / enoyl-CoA hydratase / 3-hydroxybutyryl-CoA epimerase: Q0Z83_109460.
9. 3-Oxoadipyl-CoA <=> Succinyl-CoA. Succinyl-CoA + Acetyl-CoA <=> CoA + 3-Oxoadipyl-CoA (R00829, EC 2.3.1.16). Catalysed by acetyl-CoA acyltransferase: Q0Z83_101710.

Reaction sequence 10 (genes listed for only part of it)
1. Sulfate <=> Adenylyl sulfate. ATP + Sulfate <=> Diphosphate + Adenylyl sulfate (R00529, EC 2.7.7.4). Catalysed by sulfate adenylyltransferase subunit 1: Q0Z83_094920; sulfate adenylyltransferase subunit 2: cysD (Q0Z83_094910); sulfate adenylyltransferase: Q0Z83_080570.
2. Adenylyl sulfate <=> 3'-Phosphoadenylyl sulfate. Reaction R00509. No gene is listed for this step.
3. 3'-Phosphoadenylyl sulfate <=> Sulfite. Thioredoxin + 3'-Phosphoadenylyl sulfate <=> Thioredoxin disulfide + Sulfite + Adenosine 3',5'-bisphosphate (R02021, EC 1.8.4.8). Catalysed by phosphoadenosine phosphosulfate reductase: Q0Z83_097040.
4. Sulfite <=> Hydrogen sulfide. Hydrogen sulfide + 3 NADP+ + 3 H2O <=> Sulfite + 3 NADPH + 3 H+ (R00858, EC 1.8.1.2). Catalysed by sulfite reductase (NADPH) flavoprotein alpha-component: Q0Z83_068560. Alternatively: Hydrogen sulfide + 6 Oxidized ferredoxin + 3 H2O <=> Sulfite + 6 Reduced ferredoxin + 6 H+ (R00859, EC 1.8.7.1). Catalysed by sulfite reductase (ferredoxin): Q0Z83_097020.

Reaction sequence 11 (genes listed for only part of it)
1. D-Galacturonate <=> D-Tagaturonate (R01983, EC 5.3.1.12). Catalysed by glucuronate isomerase: uxaC (Q0Z83_004110).
2. D-Tagaturonate <=> D-Altronate. D-Altronate + NAD+ <=> D-Tagaturonate + NADH + H+ (R02555, EC 1.1.1.58). Catalysed by tagaturonate reductase: Q0Z83_046570.
3. D-Altronate <=> 2-Dehydro-3-deoxy-D-gluconate. Reaction R01540. No gene is listed for this step.
4. 2-Dehydro-3-deoxy-D-gluconate <=> 2-Dehydro-3-deoxy-6-phospho-D-gluconate. ATP + 2-Dehydro-3-deoxy-D-gluconate <=> ADP + 2-Dehydro-3-deoxy-6-phospho-D-gluconate (R01541, EC 2.7.1.45). Catalysed by 2-dehydro-3-deoxygluconokinase: Q0Z83_026200, Q0Z83_045610, Q0Z83_104280.
5. 2-Dehydro-3-deoxy-6-phospho-D-gluconate <=> Pyruvate + D-Glyceraldehyde 3-phosphate. 2-Dehydro-3-deoxy-6-phospho-D-gluconate <=> D-Glyceraldehyde 3-phosphate + Pyruvate (R05605, EC 4.1.2.14). Catalysed by 2-dehydro-3-deoxyphosphogluconate aldolase / (4S)-4-hydroxy-2-oxoglutarate aldolase: Q0Z83_026190, Q0Z83_045620, Q0Z83_104270.

Reaction sequence 12 (genes listed for only part of it)
1. Nitrate <=> Nitrite. Reaction R00798 (Q0Z83_012960, Q0Z83_050160, narH_1, narH_2, Q0Z83_057520, narI, Q0Z83_050130), as in step 1 of reaction sequence 2.
2. Nitrite <=> Nitric oxide. Nitric oxide + H2O + Ferricytochrome c <=> Nitrite + Ferrocytochrome c + H+ (R00783, EC 1.7.2.1). Catalysed by nitrite reductase (NO-forming): Q0Z83_012680. Alternatively: Nitric oxide + H2O + Oxidized azurin <=> Nitrite + Reduced azurin + H+ (R00785, EC 1.7.2.1). Catalysed by nitrite reductase (NO-forming): Q0Z83_012680.
3. Nitric oxide <=> Nitrous oxide. Reaction R00294. No gene is listed for this step.
4. Nitrous oxide <=> Nitrogen. Reaction R02804. No gene is listed for this step.

Reaction sequence 13 (genes listed for only part of it)
1. Toluene <=> Benzyl alcohol. Reaction R02550. No gene is listed for this step.
2. Benzyl alcohol <=> Benzaldehyde. Benzyl alcohol + NAD+ <=> Benzaldehyde + NADH + H+ (R01763, EC 1.1.1.90). Catalysed by aryl-alcohol dehydrogenase: Q0Z83_024230, Q0Z83_035590, Q0Z83_053210.
3. Benzaldehyde <=> Benzoate. Benzaldehyde + NAD+ + H2O <=> Benzoate + NADH + H+ (R01419, EC 1.2.1.28). Catalysed by benzaldehyde dehydrogenase (NAD): Q0Z83_035600.

Further reactions
Acetyl-CoA <=> Malonyl-CoA. ATP + Acetyl-CoA + HCO3- <=> ADP + Orthophosphate + Malonyl-CoA (R00742, EC 6.4.1.2). Catalysed by acetyl-CoA carboxylase, biotin carboxylase subunit: Q0Z83_087870; acetyl-CoA/propionyl-CoA/long-chain acyl-CoA carboxylase, biotin carboxylase, biotin carboxyl carrier protein: Q0Z83_095400; acetyl-CoA/propionyl-CoA carboxylase carboxyl transferase subunit: Q0Z83_074610.
3-Hydroxypropionyl-CoA <=> Propenoyl-CoA. 3-Hydroxypropionyl-CoA <=> Propenoyl-CoA + H2O (R03045, EC 4.2.1.17). Catalysed by enoyl-CoA hydratase: Q0Z83_098420; 3-hydroxyacyl-CoA dehydrogenase / enoyl-CoA hydratase / 3-hydroxybutyryl-CoA epimerase: Q0Z83_109460.
Propanoyl-CoA <=> (S)-Methylmalonyl-CoA. ATP + Propanoyl-CoA + HCO3- <=> ADP + Orthophosphate + (S)-Methylmalonyl-CoA (R01859, EC 6.4.1.3). Catalysed by acetyl-CoA/propionyl-CoA/long-chain acyl-CoA carboxylase, biotin carboxylase, biotin carboxyl carrier protein: Q0Z83_095400; acetyl-CoA/propionyl-CoA carboxylase carboxyl transferase subunit: Q0Z83_074610; propionyl-CoA/long-chain acyl-CoA carboxylase carboxyl transferase subunit: Q0Z83_095480.
(S)-Methylmalonyl-CoA <=> (R)-Methylmalonyl-CoA. (R)-Methylmalonyl-CoA <=> (S)-Methylmalonyl-CoA (R02765, EC 5.1.99.1). Catalysed by methylmalonyl-CoA/ethylmalonyl-CoA epimerase: mce (Q0Z83_098220).
(R)-Methylmalonyl-CoA <=> Succinyl-CoA (R00833, EC 5.4.99.2). Catalysed by methylmalonyl-CoA mutase, N-terminal domain: Q0Z83_095290.
Crotonoyl-CoA <=> (S)-3-Hydroxybutanoyl-CoA. (S)-3-Hydroxybutanoyl-CoA <=> Crotonoyl-CoA + H2O (R03026, EC 4.2.1.17). Catalysed by enoyl-CoA hydratase: Q0Z83_098420; 3-hydroxyacyl-CoA dehydrogenase / enoyl-CoA hydratase / 3-hydroxybutyryl-CoA epimerase: Q0Z83_109460.
(S)-3-Hydroxybutanoyl-CoA <=> Acetoacetyl-CoA. (S)-3-Hydroxybutanoyl-CoA + NAD+ <=> Acetoacetyl-CoA + NADH + H+ (R01975, EC 1.1.1.35). Catalysed by 3-hydroxyacyl-CoA dehydrogenase / enoyl-CoA hydratase / 3-hydroxybutyryl-CoA epimerase: Q0Z83_109460.
Acetoacetyl-CoA <=> Acetyl-CoA. 2 Acetyl-CoA <=> CoA + Acetoacetyl-CoA (R00238, EC 2.3.1.16, 2.3.1.9). Catalysed by acetyl-CoA C-acetyltransferase: Q0Z83_002660, Q0Z83_034300, Q0Z83_036320, Q0Z83_065060, Q0Z83_065330, Q0Z83_065440, Q0Z83_080190, Q0Z83_098230, Q0Z83_109470; acetyl-CoA acyltransferase: Q0Z83_101710.
2-Hydroxymuconate semialdehyde <=> 2-Hydroxymuconate. 2-Hydroxymuconate semialdehyde + NAD+ + H2O <=> 2-Hydroxymuconate + NADH + H+ (R02762, EC 1.2.1.85). Catalysed by aminomuconate-semialdehyde/2-hydroxymuconate-6-semialdehyde dehydrogenase: Q0Z83_068140.
2-Hydroxymuconate <=> gamma-Oxalocrotonate (R03966, EC 5.3.2.6). Catalysed by 4-oxalocrotonate tautomerase: Q0Z83_045710.
2-Hydroxy-2,4-pentadienoate <=> 4-Hydroxy-2-oxopentanoate. 2-Hydroxy-2,4-pentadienoate + H2O <=> 4-Hydroxy-2-oxopentanoate (R02601, EC 4.2.1.80). Catalysed by 2-keto-4-pentenoate hydratase: Q0Z83_065650.
4-Hydroxy-2-oxopentanoate <=> Pyruvate + Acetaldehyde. Acetaldehyde + Pyruvate <=> 4-Hydroxy-2-oxopentanoate (R00750, EC 4.1.3.39). Catalysed by 4-hydroxy 2-oxovalerate aldolase: dmpG (Q0Z83_065630).
Acetaldehyde <=> Acetyl-CoA. Acetaldehyde + CoA + NAD+ <=> Acetyl-CoA + NADH + H+ (R00228, EC 1.2.1.10). Catalysed by acetaldehyde dehydrogenase / alcohol dehydrogenase: adhE (Q0Z83_080730); acetaldehyde dehydrogenase: Q0Z83_065640.
2-Hydroxy-5-methyl-cis,cis-muconic semialdehyde <=> 2-Hydroxy-5-methyl-cis,cis-muconate. 2-Hydroxy-5-methyl-cis,cis-muconic semialdehyde + NAD+ + H2O <=> 2-Hydroxy-5-methyl-cis,cis-muconate + NADH + H+ (R05353, EC 1.2.1.85). Catalysed by aminomuconate-semialdehyde/2-hydroxymuconate-6-semialdehyde dehydrogenase: Q0Z83_068140.
2-Hydroxy-5-methyl-cis,cis-muconate <=> 2-Oxo-5-methyl-cis-muconate (R05389, EC 5.3.2.6). Catalysed by 4-oxalocrotonate tautomerase: Q0Z83_045710.
(2S)-Ethylmalonyl-CoA <=> (2R)-Ethylmalonyl-CoA (R09979, EC 5.1.99.1). Catalysed by methylmalonyl-CoA/ethylmalonyl-CoA epimerase: mce.
Oxaloacetate + Acetyl-CoA <=> Citrate. Citrate + CoA <=> Acetyl-CoA + H2O + Oxaloacetate (R00351, EC 2.3.3.1). Catalysed by citrate synthase: Q0Z83_004920, Q0Z83_016280, Q0Z83_040590, Q0Z83_057690, Q0Z83_057700, Q0Z83_084270.
Isocitrate <=> Oxalosuccinate. Isocitrate + NADP+ <=> Oxalosuccinate + NADPH + H+ (R01899, EC 1.1.1.42). Catalysed by isocitrate dehydrogenase: Q0Z83_080740.
Oxalosuccinate <=> 2-Oxoglutarate. Oxalosuccinate <=> 2-Oxoglutarate + CO2 (R00268, EC 1.1.1.42). Catalysed by isocitrate dehydrogenase: Q0Z83_080740.
2-Oxoglutarate <=> L-Glutamate. L-Glutamate + NADP+ + H2O <=> 2-Oxoglutarate + Ammonia + NADPH + H+ (R00248, EC 1.4.1.13). Catalysed by glutamate synthase (NADPH) large chain: gltB_1 (Q0Z83_025430), gltB_2 (Q0Z83_071530); glutamate synthase (NADPH) small chain: Q0Z83_071520.
5-Aminopentanoate <=> 5-Oxopentanoate. 5-Aminopentanoate + 2-Oxoglutarate <=> 5-Oxopentanoate + L-Glutamate (R02274, EC 2.6.1.48). Catalysed by 4-aminobutyrate aminotransferase / (S)-3-amino-2-methylpropionate transaminase / 5-aminovalerate transaminase: gabT_1 (Q0Z83_058320), gabT_2 (Q0Z83_068260).
5-Oxopentanoate <=> Glutarate. 5-Oxopentanoate + NAD+ + H2O <=> Glutarate + NADH + H+ (R02401, EC 1.2.1.20). Catalysed by succinate-semialdehyde dehydrogenase / glutarate-semialdehyde dehydrogenase: Q0Z83_006280, Q0Z83_018320, Q0Z83_027560, Q0Z83_054050, Q0Z83_057270, Q0Z83_068270.
(S)-2-Hydroxyglutarate <=> 2-Oxoglutarate. (S)-2-Hydroxyglutarate + Quinone <=> 2-Oxoglutarate + Hydroquinone (R12217, EC 1.1.5.13). Catalysed by (S)-2-hydroxyglutarate dehydrogenase: lhgO (Q0Z83_006360).
Glutaryl-CoA <=> Crotonoyl-CoA. Glutaryl-CoA + Electron-transferring flavoprotein <=> Crotonoyl-CoA + Reduced electron-transferring flavoprotein + CO2 (R02488, EC 1.3.8.6). Catalysed by glutaryl-CoA dehydrogenase: Q0Z83_004470, Q0Z83_103090.
L-2-Aminoadipate 6-semialdehyde <=> L-2-Aminoadipate (R13037). Catalysed by L-aminoadipate-semialdehyde dehydrogenase: Q0Z83_014990.
Glycine <=> L-Serine. 5,10-Methylenetetrahydrofolate + Glycine + H2O <=> Tetrahydrofolate + L-Serine (R00945, EC 2.1.2.1). Catalysed by glycine hydroxymethyltransferase: Q0Z83_083580, Q0Z83_097890.
D-Glycerate <=> 2-Phospho-D-glycerate. D-Glycerate + ATP <=> 2-Phospho-D-glycerate + ADP (R08572, EC 2.7.1.165). Catalysed by glycerate 2-kinase: Q0Z83_073310.
2-Phospho-D-glycerate <=> Phosphoenolpyruvate. 2-Phospho-D-glycerate <=> Phosphoenolpyruvate + H2O (R00658, EC 4.2.1.11). Catalysed by enolase 1/2/3: eno_1 (Q0Z83_035000), eno_2 (Q0Z83_080360).
trans-Cinnamate <=> cis-3-(3-Carboxyethenyl)-3,5-cyclohexadiene-1,2-diol. trans-Cinnamate + Oxygen + NADH + H+ <=> cis-3-(3-Carboxyethenyl)-3,5-cyclohexadiene-1,2-diol + NAD+ (R06783, EC 1.14.12.19). Catalysed by 3-phenylpropionate/trans-cinnamate dioxygenase ferredoxin reductase component: Q0Z83_061220; 3-phenylpropionate/trans-cinnamate dioxygenase ferredoxin component: Q0Z83_061230, Q0Z83_070750.
6-Hydroxypseudooxynicotine <=> 2,6-Dihydroxypseudooxynicotine. 6-Hydroxypseudooxynicotine + Acceptor + H2O <=> 2,6-Dihydroxypseudooxynicotine + Reduced acceptor (R07514, EC 1.5.99.14). Catalysed by 6-hydroxypseudooxynicotine dehydrogenase subunit beta: Q0Z83_017340.
Acetate <=> Acetyl-CoA. ATP + Acetate + CoA <=> AMP + Diphosphate + Acetyl-CoA (R00235, EC 6.2.1.1). Catalysed by acetyl-CoA synthetase: acs (Q0Z83_085290).

Name of this pathway: Microbial metabolism in diverse environments - Actinoplanes sichuanensis
KEGG pathway asic01120
Class: Pathway map
